methylglyoxal degradation V in Phenylobacterium zucineum
Subsystem of Phenylobacterium-zucineum (paromita98/RECONSTRUCTION-OF-GENOME-SCALE-METABOLIC-MODEL), a genome-scale metabolic model of Phenylobacterium zucineum. It holds 3 reactions and 5 genes.

1. Pyruvaldehyde:NAD+ oxidoreductase, EC 1.2.1.22
   H2O + NAD + 2-Oxopropanal → Pyruvate + 2 H+ + NADH  (cytosol)
   Genes: NC_011144_1_1842052_1843425 or NC_011144_1_2233717_2232323 or NC_011144_1_2827533_2826115 or NC_011144_1_3263137_3261725
   KEGG R00203; MetaNetX MNXR106430

2. (S)-lactaldehyde:NAD+ oxidoreductase, EC 1.2.1.21
   H2O + NAD + L-Lactaldehyde → 2 H+ + NADH + L-Lactate  (cytosol)
   Genes: NC_011144_1_1842052_1843425 or NC_011144_1_2233717_2232323 or NC_011144_1_2827533_2826115 or NC_011144_1_3263137_3261725
   KEGG R01446; MetaNetX MNXR101018

3. (S)-Lactate:ferricytochrome-c 2-oxidoreductase, EC 1.1.2.3
   2 Cytochrome c3+ + L-Lactate → Pyruvate + 2 H+ + 2 Cytochrome c2+  (cytosol)
   Genes: NC_011144_1_1306513_1307643